De Novo Triacylglycerol Biosynthesis TG(18:4(6Z,9Z,12Z,15Z)/18:0/18:4(6Z,9Z,12Z,15Z)) (SMP0025783, PW026658)

Organism: Homo sapiens
Category: Metabolite Pathway / Metabolic

Description
A triglyceride (TG, triacylglycerol, TAG, or triacylglyceride) is an ester derived from glycerol and three fatty acids. Triglycerides are the main constituents of body fat in humans and other animals, as well as vegetable fat. They are also present in the blood to enable the bidirectional transference of adipose fat and blood glucose from the liver, and are a major component of human skin oils. (Wikipedia) De novo biosynthesis of triglycerides is also known as the phosphatidic acid pathway, and it is mainly associated with the liver and adipose tissue. All membrane-localized enzymes are coloured dark green in the image. First, dihydroxyacetone phosphate (or glycerone phosphate) from glycolysis is used by the cytosolic enzyme glycerol-3-phosphate dehydrogenase [NAD(+)] to synthesize sn-glycerol 3-phosphate. Second, the mitochondrial outer membrane enzyme glycerol-3-phosphate acyltransferase esterifies an acyl-group to the sn-1 position of sn-glycerol 3-phosphate to form 1-acyl-sn-glycerol 3-phosphate (lysophosphatidic acid or LPA). The next three steps are localized to the endoplasmic reticulum membrane. The enzyme 1-acyl-sn-glycerol-3-phosphate acyltransferase converts LPA into phosphatidic acid (1,2-diacyl-sn-glycerol 3-phosphate) by esterifying an acyl-group to the sn-2 position of the glycerol backbone. Next, magnesium-dependent phosphatidate phosphatase catalyzes the conversion of phosphatidic acid into diacylglycerol. Last, the enzyme diacylglycerol O-acyltransferase synthesizes triacylglycerol from diacylglycerol and a fatty acyl-CoA.

Proteins
Glycerol-3-phosphate acyltransferase 1, mitochondrial (GPAM, Q9HCL2); Glycerol-3-phosphate dehydrogenase [NAD(+)], cytoplasmic (GPD1, P21695); 1-acyl-sn-glycerol-3-phosphate acyltransferase alpha (AGPAT1, Q99943); Diacylglycerol O-acyltransferase 1 (DGAT1, O75907); Phosphatidate phosphatase LPIN1 (LPIN1, Q14693)

Metabolites
Coenzyme A; DG(18:4(6Z,9Z,12Z,15Z)/18:0/0:0); Dihydroxyacetone phosphate; Glycerol 3-phosphate; Hydrogen Ion; LPA(18:4(6Z,9Z,12Z,15Z)/0:0); NAD; NADH; PA(18:4(6Z,9Z,12Z,15Z)/18:0); Phosphate; Stearidonoyl-CoA; Stearoyl-CoA; TG(18:4(6Z,9Z,12Z,15Z)/18:0/18:4(6Z,9Z,12Z,15Z)); Water

Steps
1. NADH + Dihydroxyacetone phosphate + Hydrogen Ion => NAD + Glycerol 3-phosphate; catalysed by Glycerol-3-phosphate dehydrogenase [NAD(+)], cytoplasmic (GPD1)
2. Glycerol 3-phosphate + Stearidonoyl-CoA => Coenzyme A + LPA(18:4(6Z,9Z,12Z,15Z)/0:0); catalysed by Glycerol-3-phosphate acyltransferase 1, mitochondrial (GPAM)
3. Stearoyl-CoA + LPA(18:4(6Z,9Z,12Z,15Z)/0:0) => Coenzyme A + PA(18:4(6Z,9Z,12Z,15Z)/18:0); catalysed by 1-acyl-sn-glycerol-3-phosphate acyltransferase alpha (AGPAT1)
4. PA(18:4(6Z,9Z,12Z,15Z)/18:0) + Water => DG(18:4(6Z,9Z,12Z,15Z)/18:0/0:0) + Phosphate; catalysed by Phosphatidate phosphatase LPIN1 (LPIN1)
5. DG(18:4(6Z,9Z,12Z,15Z)/18:0/0:0) + Stearidonoyl-CoA => Coenzyme A + TG(18:4(6Z,9Z,12Z,15Z)/18:0/18:4(6Z,9Z,12Z,15Z)); catalysed by Diacylglycerol O-acyltransferase 1 (DGAT1)

Linked pathways
Glycolysis via Dihydroxyacetone phosphate

References
PMID 18238778, PMID 21873652, PMID 16214399, PMID 8944226, PMID 24549054, PMID 7772607, PMID 14702039, PMID 17974005